A KEGG organism pathway
Organism: Burkholderia cenocepacia DDS 22E-1 (Prokaryotes > Bacteria > Betaproteobacteria > Burkholderia)
Genes are placed on KEGG's reference pathway by orthology. The organism may not use every step.

[Reaction sequence 1 (genes listed for only part of it)]
1. Tetrahydrofolate <=> 5,10-Methylenetetrahydrofolate. 5,10-Methylenetetrahydrofolate + Glycine + H2O <=> Tetrahydrofolate + L-Serine (R00945, EC 2.1.2.1). Catalysed by glycine hydroxymethyltransferase: glyA2 (DM39_5538), DM39_614, DM39_4973, glyA2 (DM39_6810).
2. 5,10-Methylenetetrahydrofolate <=> 5,10-Methenyltetrahydrofolate. 5,10-Methylenetetrahydrofolate + NADP+ <=> 5,10-Methenyltetrahydrofolate + NADPH (R01220, EC 1.5.1.5). Catalysed by methylenetetrahydrofolate dehydrogenase (NADP+) / methenyltetrahydrofolate cyclohydrolase: DM39_2213.
3. 5,10-Methenyltetrahydrofolate <=> 10-Formyltetrahydrofolate. 5,10-Methenyltetrahydrofolate + H2O <=> 10-Formyltetrahydrofolate + H+ (R01655, EC 3.5.4.9). Catalysed by methylenetetrahydrofolate dehydrogenase (NADP+) / methenyltetrahydrofolate cyclohydrolase: DM39_2213.
4. 10-Formyltetrahydrofolate <=> Tetrahydrofolate. Reaction R00943. No gene is listed for this step.

[Further reactions]
- 5-Methyltetrahydrofolate <=> Tetrahydrofolate. 5-Methyltetrahydrofolate + L-Homocysteine <=> Tetrahydrofolate + L-Methionine (R00946, EC 2.1.1.13). Catalysed by 5-methyltetrahydrofolate--homocysteine methyltransferase: DM39_3004, metH (DM39_3005).
- Tetrahydrofolate <=> 5,10-Methylenetetrahydrofolate. [Protein]-S8-aminomethyldihydrolipoyllysine + Tetrahydrofolate <=> Dihydrolipoylprotein + 5,10-Methylenetetrahydrofolate + Ammonia (R04125, EC 2.1.2.10). Catalysed by glycine cleavage system T protein (aminomethyltransferase): gcvT (DM39_33), gcvT (DM39_6809).
- 5,10-Methylenetetrahydrofolate <=> Dihydrofolate. dUMP + 5,10-Methylenetetrahydrofolate <=> Dihydrofolate + dTMP (R02101, EC 2.1.1.45). Catalysed by thymidylate synthase: thyA (DM39_921).
- Dihydrofolate <=> Tetrahydrofolate. Tetrahydrofolate + NAD+ <=> Dihydrofolate + NADH + H+ (R00936, EC 1.5.1.3). Catalysed by dihydrofolate reductase: DM39_918.
- Dihydrofolate <=> Tetrahydrofolate. Tetrahydrofolate + NADP+ <=> Dihydrofolate + NADPH + H+ (R00939, EC 1.5.1.3). Catalysed by dihydrofolate reductase: DM39_918.
- 5,10-Methylenetetrahydrofolate => 5-Methyltetrahydrofolate. 5-Methyltetrahydrofolate + NAD+ <=> 5,10-Methylenetetrahydrofolate + NADH + H+ (R07168, EC 1.5.1.54). Catalysed by methylenetetrahydrofolate reductase (NADH): metF (DM39_80).
- 5,10-Methenyltetrahydrofolate => Folinic acid. Folinic acid <=> 5,10-Methenyltetrahydrofolate + H2O (R02300, EC 2.1.2.10). Catalysed by glycine cleavage system T protein (aminomethyltransferase): gcvT.
- Folinic acid => 5,10-Methenyltetrahydrofolate. ATP + Folinic acid + H+ <=> ADP + Orthophosphate + 5,10-Methenyltetrahydrofolate (R02301, EC 6.3.3.2). Catalysed by 5-formyltetrahydrofolate cyclo-ligase: DM39_3129.
- 5,10-Methenyltetrahydrofolate => Tetrahydrofolate. 5'-Phosphoribosylglycinamide + 5,10-Methenyltetrahydrofolate + H2O <=> 5'-Phosphoribosyl-N-formylglycinamide + Tetrahydrofolate (R04326, EC 2.1.2.2). Catalysed by phosphoribosylglycinamide formyltransferase 1: purN (DM39_2596).
- 10-Formyltetrahydrofolate => Tetrahydrofolate. 10-Formyltetrahydrofolate + H2O <=> Formate + Tetrahydrofolate (R00944, EC 3.5.1.10). Catalysed by formyltetrahydrofolate deformylase: purU (DM39_2873), purU (DM39_5558).
- 10-Formyltetrahydrofolate => Tetrahydrofolate. L-Methionyl-tRNA + 10-Formyltetrahydrofolate <=> Tetrahydrofolate + N-Formylmethionyl-tRNA (R03940, EC 2.1.2.9). Catalysed by methionyl-tRNA formyltransferase: fmt (DM39_3226), DM39_1823.
- 10-Formyltetrahydrofolate <=> Tetrahydrofolate. 10-Formyltetrahydrofolate + 5'-Phosphoribosylglycinamide <=> Tetrahydrofolate + 5'-Phosphoribosyl-N-formylglycinamide (R04325, EC 2.1.2.2). Catalysed by phosphoribosylglycinamide formyltransferase 1: purN.
- 10-Formyltetrahydrofolate <=> Tetrahydrofolate. 10-Formyltetrahydrofolate + 1-(5'-Phosphoribosyl)-5-amino-4-imidazolecarboxamide <=> Tetrahydrofolate + 1-(5'-Phosphoribosyl)-5-formamido-4-imidazolecarboxamide (R04560, EC 2.1.2.3). Catalysed by phosphoribosylaminoimidazolecarboxamide formyltransferase / IMP cyclohydrolase: purH (DM39_500).
- Folate => Tetrahydrofolate. Tetrahydrofolate + 2 NAD+ <=> Folate + 2 NADH + 2 H+ (R00937, EC 1.5.1.3). Catalysed by dihydrofolate reductase: DM39_918.
- Folate => Tetrahydrofolate. Tetrahydrofolate + 2 NADP+ <=> Folate + 2 NADPH + 2 H+ (R00940, EC 1.5.1.3). Catalysed by dihydrofolate reductase: DM39_918.
- Folate <=> Dihydrofolate. Dihydrofolate + NAD+ <=> Folate + NADH + H+ (R02235, EC 1.5.1.3). Catalysed by dihydrofolate reductase: DM39_918.
- Folate <=> Dihydrofolate. Dihydrofolate + NADP+ <=> Folate + NADPH + H+ (R02236, EC 1.5.1.3). Catalysed by dihydrofolate reductase: DM39_918.

This pathway is One carbon pool by folate - Burkholderia cenocepacia DDS 22E-1.
KEGG pathway bcen00670
Class: Metabolism > Metabolism of cofactors and vitamins

[Modules complete in this genome]
- Tetrahydrofolate biosynthesis, GTP => THF (M00126)
- Betaine biosynthesis, choline => betaine (M00555)
- Glycine cleavage system (M00621)
